A KEGG organism pathway
Organism: Acinetobacter baumannii ACICU (Prokaryotes > Bacteria > other Gammaproteobacteria > Acinetobacter)
Genes are placed on KEGG's reference pathway by orthology. The organism may not use every step.

[Reactions]
  4-Methylcatechol => 3-Methyl-cis,cis-hexadienedioate. 4-Methylcatechol + Oxygen <=> 3-Methyl-cis,cis-hexadienedioate (R05299, EC 1.13.11.1). Catalysed by catechol 1,2-dioxygenase: ACICU_01958.
  3-Methyl-cis,cis-hexadienedioate => 4-Methylmuconolactone. 4-Methylmuconolactone <=> 3-Methyl-cis,cis-hexadienedioate (R05300, EC 5.5.1.1). Catalysed by muconate cycloisomerase: ACICU_01956.
  3-Methyl-cis,cis-hexadienedioate <=> 3-Methylmuconolactone (R09229, EC 5.5.1.1). Catalysed by muconate cycloisomerase: ACICU_01956.
  3-Chloro-2-methyldienelactone => 3-Chloro-2-methylmaleylacetate. 3-Chloro-2-methyldienelactone + H2O <=> 3-Chloro-2-methylmaleylacetate (R09220, EC 3.1.1.45). Catalysed by carboxymethylenebutenolidase: ACICU_01777.
  2-Chloro-5-methyl-cis-dienelactone => 2-Chloro-5-methylmaleylacetate. 2-Chloro-5-methyl-cis-dienelactone + H2O <=> 2-Chloro-5-methylmaleylacetate (R09222, EC 3.1.1.45). Catalysed by carboxymethylenebutenolidase: ACICU_01777.

Name of this pathway: Toluene degradation - Acinetobacter baumannii ACICU
KEGG pathway abc00623
Class: Metabolism > Xenobiotics biodegradation and metabolism
